modelPP_BGL (edkerk/pcSecYeastSpecies): Reactions with no subsystem (part 107 of 122)
Organism: Komagataella phaffii GS115
18080 reactions and 849 genes.

- 110 ATP + 110 H2O + PAS_chr2-1_0772_M9_misf2 → 110 ADP + 110 Phosphate + 110 H+ + PAS_chr2-1_0772_M9_misfolding_acc in the endoplasmic reticulum. PAS chr2-1 0772 M9 cycle accumulation sec acc kar2p complex, no gene assigned.
- PAS_chr2-1_0788_peptide → PAS_chr2-1_0788_folding in the cytoplasm. PAS_chr2-1_0788 folding into c, no gene assigned.
- PAS_chr2-1_0788_folding → PAS_chr2-1_0788_misfolding in the cytoplasm. PAS_chr2-1_0788 Misfolding, no gene assigned.
- PAS_chr2-1_0788_misfolding → PAS_chr2-1_0788_subunit in the cytoplasm. PAS_chr2-1_0788 Misfolding, no gene assigned.
- 595 H2O + 595 ATP + PAS_chr2-1_0788_subunit → 595 H+ + 595 Phosphate + 13 L-Glutamine + 21 L-Glutamate + 595 ADP + 10 L-Methionine + 52 L-Serine + 15 L-Alanine + 25 L-Aspartate + 20 Glycine + 26 L-Asparagine + 25 L-Arginine + 7 L-Tryptophan + 18 L-Phenylalanine + 29 L-Lysine + 19 L-Tyrosine + 25 L-Threonine + 4 L-Cysteine + 49 L-Leucine + 14 L-Histidine + 30 L-Valine + 20 L-Proline + 37 L-Isoleucine in the cytoplasm. r_PAS_chr2-1_0788_subunit_degradation, no gene assigned.
- PAS_chr2-1_0892_peptide → PAS_chr2-1_0892_folding in the cytoplasm. PAS_chr2-1_0892 folding into c, no gene assigned.
- PAS_chr2-1_0892_folding → PAS_chr2-1_0892_misfolding in the cytoplasm. PAS_chr2-1_0892 Misfolding, no gene assigned.
- PAS_chr2-1_0892_misfolding → PAS_chr2-1_0892_subunit in the cytoplasm. PAS_chr2-1_0892 Misfolding, no gene assigned.
- 497 H2O + 497 ATP + PAS_chr2-1_0892_subunit → 497 H+ + 497 Phosphate + 24 L-Glutamine + 22 L-Glutamate + 497 ADP + 24 L-Methionine + 38 L-Serine + 44 L-Alanine + 15 L-Aspartate + 33 Glycine + 38 L-Asparagine + 15 L-Arginine + 14 L-Phenylalanine + 7 L-Lysine + 7 L-Tyrosine + 24 L-Threonine + 24 L-Leucine + 3 L-Histidine + 13 L-Valine + 28 L-Proline + 11 L-Isoleucine in the cytoplasm. r_PAS_chr2-1_0892_subunit_degradation, no gene assigned.
- PAS_chr2-2_0066_peptide → PAS_chr2-2_0066_folding in the cytoplasm. PAS_chr2-2_0066 folding into c, no gene assigned.
- PAS_chr2-2_0066_folding → PAS_chr2-2_0066_misfolding in the cytoplasm. PAS_chr2-2_0066 Misfolding, no gene assigned.
- PAS_chr2-2_0066_misfolding → PAS_chr2-2_0066_subunit in the cytoplasm. PAS_chr2-2_0066 Misfolding, no gene assigned.
- 522 H2O + 522 ATP + PAS_chr2-2_0066_subunit → 522 H+ + 522 Phosphate + 23 L-Glutamine + 28 L-Glutamate + 522 ADP + 8 L-Methionine + 23 L-Serine + 25 L-Alanine + 28 L-Aspartate + 50 Glycine + 12 L-Asparagine + 18 L-Arginine + 12 L-Phenylalanine + 33 L-Lysine + 12 L-Tyrosine + 15 L-Threonine + 10 L-Cysteine + 25 L-Leucine + 6 L-Histidine + 29 L-Valine + 22 L-Proline + 24 L-Isoleucine in the cytoplasm. r_PAS_chr2-2_0066_subunit_degradation, no gene assigned.
- PAS_chr2-2_0087_peptide → PAS_chr2-2_0087_translocate_1 in the cytoplasm. PAS_chr2-2_0087_Post_translation_PSTA_sec_RAC_complex, no gene assigned.
- H2O + ATP + PAS_chr2-2_0087_translocate_1 → H+ + Phosphate + ADP + PAS_chr2-2_0087_translocate_2 in the cytoplasm. PAS_chr2-2_0087_Post_translation_PSTA_sec_Ssa1_Ydj1_Snl1_complex, no gene assigned.
- PAS_chr2-2_0087_translocate_2 → PAS_chr2-2_0087_translocate_3 in the cytoplasm. PAS_chr2-2_0087_Post_translation_PSTA_sec_SEC61SEC63C_complex, no gene assigned.
- PAS_chr2-2_0114_peptide → PAS_chr2-2_0114_translocate_1 in the cytoplasm. PAS_chr2-2_0114_Post_translation_PSTA_sec_RAC_complex, no gene assigned.
- H2O + ATP + PAS_chr2-2_0114_translocate_1 → H+ + Phosphate + ADP + PAS_chr2-2_0114_translocate_2 in the cytoplasm. PAS_chr2-2_0114_Post_translation_PSTA_sec_Ssa1_Ydj1_Snl1_complex, no gene assigned.
- PAS_chr2-2_0114_translocate_2 → PAS_chr2-2_0114_translocate_3 in the cytoplasm. PAS_chr2-2_0114_Post_translation_PSTA_sec_SEC61SEC63C_complex, no gene assigned.
- PAS_chr2-2_0180_peptide → PAS_chr2-2_0180_translocate_1 in the cytoplasm. PAS_chr2-2_0180_Post_translation_PSTA_sec_RAC_complex, no gene assigned.
- H2O + ATP + PAS_chr2-2_0180_translocate_1 → H+ + Phosphate + ADP + PAS_chr2-2_0180_translocate_2 in the cytoplasm. PAS_chr2-2_0180_Post_translation_PSTA_sec_Ssa1_Ydj1_Snl1_complex, no gene assigned.
- PAS_chr2-2_0180_translocate_2 → PAS_chr2-2_0180_translocate_3 in the cytoplasm. PAS_chr2-2_0180_Post_translation_PSTA_sec_SEC61SEC63C_complex, no gene assigned.
- (Glc)3(GlcNAc)2(Man)9(PP-Dol)1 + PAS_chr2-2_0180 → Dolichyl phosphate + PAS_chr2-2_0180_G3M9 in the endoplasmic reticulum. PAS_chr2-2_0180_ERNG_NG_OSTC_complex ER N-glycosylation, no gene assigned.
- H2O + PAS_chr2-2_0180_G3M9 → D-Glucose + PAS_chr2-2_0180_G2M9 in the endoplasmic reticulum. PAS_chr2-2_0180_ERNG_FLI_NG_Cwh41p_complex ER Glycan trimming I, no gene assigned.
- H2O + PAS_chr2-2_0180_G2M9 → D-Glucose + PAS_chr2-2_0180_G1M9 in the endoplasmic reticulum. PAS_chr2-2_0180_ERNG_FLII_NG_Rot2p_complex ER Glycan trimming II, no gene assigned.
- H2O + PAS_chr2-2_0180_G1M9 → D-Glucose + PAS_chr2-2_0180_M9 in the endoplasmic reticulum. PAS_chr2-2_0180_ERNG_FLIII_NG_Rot2p_complex ER Glycan trimming III, no gene assigned.
- H2O + PAS_chr2-2_0180_M9 → D-Mannose + PAS_chr2-2_0180_M8 in the endoplasmic reticulum. PAS_chr2-2_0180_ERNG_FLIV_NG_Mns1p_complex ER demanosylation I, no gene assigned.
- H2O + GTP + PAS_chr2-2_0180_M8 → Phosphate + H+ + GDP + PAS_chr2-2_0180_M8_COP_coated in the endoplasmic reticulum. PAS_chr2-2_0180_M8_s_COPII_normal_ERGL1A_sec_Sec12p_Sar1p_Sec23p_Sec24p_Erv29p_Bet1p_Bos1p_complex Pre budding complex forming for soluble proteins, no gene assigned.
- H2O + GTP + PAS_chr2-2_0180_M8 → Phosphate + H+ + GDP + PAS_chr2-2_0180_M8_COP_coated in the endoplasmic reticulum. PAS_chr2-2_0180_M8_s_COPII_normal_ERGL1A_sec_Sec12p_Sar1p_Shl23p_Lst1p_Erv29p_Bet1p_Bos1p_complex Pre budding complex forming for soluble proteins, no gene assigned.
- 4 ATP + 4 H2O + PAS_chr2-2_0180_M9 → 4 ADP + 4 Phosphate + 4 H+ + PAS_chr2-2_0180_M9_misf in the endoplasmic reticulum. PAS chr2-2 0180 M9 ERAD misfold sec Kar2p complex, no gene assigned.
- PAS_chr2-2_0180_M9_misf → PAS_chr2-2_0180_M9_misf_G1 in the endoplasmic reticulum. PAS chr2-2 0180 M9 ERAD2B, no gene assigned.
- H2O + PAS_chr2-2_0180_M9_misf_G1 → D-Mannose + PAS_chr2-2_0180_M9_misf_G2 in the endoplasmic reticulum. PAS_chr2-2_0180_M9_ER demanosylation_s_ERAD3A_sec_Mns1p_complex, no gene assigned.
- H2O + PAS_chr2-2_0180_M9_misf_G2 → D-Mannose + PAS_chr2-2_0180_M9_misf_G3 in the endoplasmic reticulum. PAS_chr2-2_0180_M9_ERNG_FL_NG_Htm1p_Pdi1P complex ER demanosylation, no gene assigned.
- PAS_chr2-2_0180_M9_misf_G3 → PAS_chr2-2_0180_M9_misf_G4 in the endoplasmic reticulum. PAS chr2-2 0180 M9 GPImisfoldII, no gene assigned.
- PAS_chr2-2_0180_M9_misf_G4 → PAS_chr2-2_0180_M9_misf_G5 in the endoplasmic reticulum. PAS_chr2-2_0180_M9_Survaliancecplx formation of misfoled protein_Yos9p_Hrd3p_Hrd1p_Usa1p_Der1p, no gene assigned.
- PAS_chr2-2_0180_M9_misf → PAS_chr2-2_0180_M9_misf2 in the endoplasmic reticulum. PAS chr2-2 0180 M9 cycle accumulation, no gene assigned.
- 40 ATP + 40 H2O + PAS_chr2-2_0180_M9_misf2 → 40 ADP + 40 Phosphate + 40 H+ + PAS_chr2-2_0180_M9_misfolding_acc in the endoplasmic reticulum. PAS chr2-2 0180 M9 cycle accumulation sec acc kar2p complex, no gene assigned.
- PAS_chr2-2_0185_peptide → PAS_chr2-2_0185_translocate_1 in the cytoplasm. PAS_chr2-2_0185_Post_translation_PSTA_sec_RAC_complex, no gene assigned.
- H2O + ATP + PAS_chr2-2_0185_translocate_1 → H+ + Phosphate + ADP + PAS_chr2-2_0185_translocate_2 in the cytoplasm. PAS_chr2-2_0185_Post_translation_PSTA_sec_Ssa1_Ydj1_Snl1_complex, no gene assigned.
- PAS_chr2-2_0185_translocate_2 → PAS_chr2-2_0185_translocate_3 in the cytoplasm. PAS_chr2-2_0185_Post_translation_PSTA_sec_SEC61SEC63C_complex, no gene assigned.
- PAS_chr2-2_0210_peptide → PAS_chr2-2_0210_translocate_1 in the cytoplasm. PAS_chr2-2_0210_Post_translation_PSTA_sec_RAC_complex, no gene assigned.
- H2O + ATP + PAS_chr2-2_0210_translocate_1 → H+ + Phosphate + ADP + PAS_chr2-2_0210_translocate_2 in the cytoplasm. PAS_chr2-2_0210_Post_translation_PSTA_sec_Ssa1_Ydj1_Snl1_complex, no gene assigned.
- PAS_chr2-2_0210_translocate_2 → PAS_chr2-2_0210_translocate_3 in the cytoplasm. PAS_chr2-2_0210_Post_translation_PSTA_sec_SEC61SEC63C_complex, no gene assigned.
- PAS_chr2-2_0224_peptide → PAS_chr2-2_0224_translocate_1 in the cytoplasm. PAS_chr2-2_0224_Post_translation_PSTA_sec_RAC_complex, no gene assigned.
- H2O + ATP + PAS_chr2-2_0224_translocate_1 → H+ + Phosphate + ADP + PAS_chr2-2_0224_translocate_2 in the cytoplasm. PAS_chr2-2_0224_Post_translation_PSTA_sec_Ssa1_Ydj1_Snl1_complex, no gene assigned.
- PAS_chr2-2_0224_translocate_2 → PAS_chr2-2_0224_translocate_3 in the cytoplasm. PAS_chr2-2_0224_Post_translation_PSTA_sec_SEC61SEC63C_complex, no gene assigned.
- Dolichyl phosphate D-mannose + PAS_chr2-2_0224 → Dolichyl phosphate + PAS_chr2-2_0224_OG_M1 in the endoplasmic reticulum. PAS_chr2-2_0224_OG_EROG_Pmt2p_Pmt5p_Pmt1p_Pmt6p_Pmt4p_complex ER O-glycosylation, no gene assigned.
- 4 ATP + 4 H2O + PAS_chr2-2_0224_OG_M1 → 4 ADP + 4 Phosphate + 4 H+ + PAS_chr2-2_0224_OG_M1_misf in the endoplasmic reticulum. PAS chr2-2 0224 OG M1 ERAD misfold sec Kar2p complex, no gene assigned.
- PAS_chr2-2_0224_OG_M1_misf → PAS_chr2-2_0224_OG_M1_misf_G1 in the endoplasmic reticulum. PAS chr2-2 0224 OG M1 ERAD2B, no gene assigned.
- PAS_chr2-2_0224_OG_M1_misf_G1 → PAS_chr2-2_0224_OG_M1_misf_G2 in the endoplasmic reticulum. PAS_chr2-2_0224_OG_M1_ER no real function3, no gene assigned.
- PAS_chr2-2_0224_OG_M1_misf_G2 → PAS_chr2-2_0224_OG_M1_misf_G3 in the endoplasmic reticulum. PAS_chr2-2_0224_OG_M1_ER no real function4, no gene assigned.
- PAS_chr2-2_0224_OG_M1_misf_G3 → PAS_chr2-2_0224_OG_M1_misf_G4 in the endoplasmic reticulum. PAS chr2-2 0224 OG M1 GPImisfoldII, no gene assigned.
- PAS_chr2-2_0224_OG_M1_misf_G4 → PAS_chr2-2_0224_OG_M1_misf_G5 in the endoplasmic reticulum. PAS_chr2-2_0224_OG_M1_Survaliancecplx formation of misfoled protein_Yos9p_Hrd3p_Hrd1p_Usa1p_Der1p, no gene assigned.
- PAS_chr2-2_0224_OG_M1_misf → PAS_chr2-2_0224_OG_M1_misf2 in the endoplasmic reticulum. PAS chr2-2 0224 OG M1 cycle accumulation, no gene assigned.
- 40 ATP + 40 H2O + PAS_chr2-2_0224_OG_M1_misf2 → 40 ADP + 40 Phosphate + 40 H+ + PAS_chr2-2_0224_OG_M1_misfolding_acc in the endoplasmic reticulum. PAS chr2-2 0224 OG M1 cycle accumulation sec acc kar2p complex, no gene assigned.
- H2O + GTP + PAS_chr2-2_0224_OG_M1 → Phosphate + H+ + GDP + PAS_chr2-2_0224_OG_M1_COP_coated in the endoplasmic reticulum. PAS_chr2-2_0224_OG_M1_s_COPII_normal_ERGL1A_sec_Sec12p_Sar1p_Sec23p_Sec24p_Erv29p_Bet1p_Bos1p_complex Pre budding complex forming for soluble proteins, no gene assigned.
- H2O + GTP + PAS_chr2-2_0224_OG_M1 → Phosphate + H+ + GDP + PAS_chr2-2_0224_OG_M1_COP_coated in the endoplasmic reticulum. PAS_chr2-2_0224_OG_M1_s_COPII_normal_ERGL1A_sec_Sec12p_Sar1p_Shl23p_Lst1p_Erv29p_Bet1p_Bos1p_complex Pre budding complex forming for soluble proteins, no gene assigned.
- PAS_chr2-2_0350_peptide → PAS_chr2-2_0350_translocate_1 in the cytoplasm. PAS_chr2-2_0350_Post_translation_PSTB_sec_Sgt2_Get4_Get5_complex, no gene assigned.
- H2O + ATP + PAS_chr2-2_0350_translocate_1 → H+ + Phosphate + ADP + PAS_chr2-2_0350_translocate_2 in the cytoplasm. PAS_chr2-2_0350_Post_translation_PSTB_sec_Get3_complex, no gene assigned.
- PAS_chr2-2_0415_peptide → PAS_chr2-2_0415_folding in the cytoplasm. PAS_chr2-2_0415 folding into c, no gene assigned.
- PAS_chr2-2_0415_folding → PAS_chr2-2_0415_misfolding in the cytoplasm. PAS_chr2-2_0415 Misfolding, no gene assigned.
- PAS_chr2-2_0415_misfolding → PAS_chr2-2_0415_subunit in the cytoplasm. PAS_chr2-2_0415 Misfolding, no gene assigned.
- 1181 H2O + 1181 ATP + PAS_chr2-2_0415_subunit → 1181 H+ + 1181 Phosphate + 28 L-Glutamine + 66 L-Glutamate + 1181 ADP + 10 L-Methionine + 100 L-Serine + 42 L-Alanine + 77 L-Aspartate + 29 Glycine + 55 L-Asparagine + 30 L-Arginine + 5 L-Tryptophan + 41 L-Phenylalanine + 63 L-Lysine + 29 L-Tyrosine + 36 L-Threonine + 11 L-Cysteine + 116 L-Leucine + 21 L-Histidine + 53 L-Valine + 29 L-Proline + 69 L-Isoleucine in the cytoplasm. r_PAS_chr2-2_0415_subunit_degradation, no gene assigned.
- PAS_chr2-2_0427_peptide → PAS_chr2-2_0427_translocate_1 in the cytoplasm. PAS_chr2-2_0427 signal peptide recognition, no gene assigned.
- PAS_chr2-2_0427_translocate_1 → PAS_chr2-2_0427_translocate_2 in the cytoplasm. PAS_chr2-2_0427 signal peptide recognition, no gene assigned.
- 2 H2O + 2 GTP + PAS_chr2-2_0427_translocate_2 → H+ + 2 Phosphate + 2 GDP + PAS_chr2-2_0427_translocate_3 in the cytoplasm. Biding of PAS_chr2-2_0427-SRPC-SRC to the translocator SEC61C SRCPC and SRC dissociation, no gene assigned.
- 2 H2O + 2 GTP + PAS_chr2-2_0427_translocate_2 → H+ + 2 Phosphate + 2 GDP + PAS_chr2-2_0427_translocate_3 in the cytoplasm. Biding of PAS_chr2-2_0427-SRPC-SRC to the translocator SEC61C alternative SRCPC and SRC dissociation, no gene assigned.
- PAS_chr2-2_0453_peptide → PAS_chr2-2_0453_translocate_1 in the cytoplasm. PAS_chr2-2_0453_Post_translation_PSTA_sec_RAC_complex, no gene assigned.
- H2O + ATP + PAS_chr2-2_0453_translocate_1 → H+ + Phosphate + ADP + PAS_chr2-2_0453_translocate_2 in the cytoplasm. PAS_chr2-2_0453_Post_translation_PSTA_sec_Ssa1_Ydj1_Snl1_complex, no gene assigned.
- PAS_chr2-2_0453_translocate_2 → PAS_chr2-2_0453_translocate_3 in the cytoplasm. PAS_chr2-2_0453_Post_translation_PSTA_sec_SEC61SEC63C_complex, no gene assigned.
- PAS_chr2-2_0475_peptide → PAS_chr2-2_0475_translocate_1 in the cytoplasm. PAS_chr2-2_0475_Post_translation_PSTA_sec_RAC_complex, no gene assigned.
- H2O + ATP + PAS_chr2-2_0475_translocate_1 → H+ + Phosphate + ADP + PAS_chr2-2_0475_translocate_2 in the cytoplasm. PAS_chr2-2_0475_Post_translation_PSTA_sec_Ssa1_Ydj1_Snl1_complex, no gene assigned.
- PAS_chr2-2_0475_translocate_2 → PAS_chr2-2_0475_translocate_3 in the cytoplasm. PAS_chr2-2_0475_Post_translation_PSTA_sec_SEC61SEC63C_complex, no gene assigned.
- PAS_chr3_0122_peptide → PAS_chr3_0122_folding in the cytoplasm. PAS_chr3_0122 folding into c, no gene assigned.
- PAS_chr3_0122_folding → PAS_chr3_0122_misfolding in the cytoplasm. PAS_chr3_0122 Misfolding, no gene assigned.
- PAS_chr3_0122_misfolding → PAS_chr3_0122_subunit in the cytoplasm. PAS_chr3_0122 Misfolding, no gene assigned.
- 210 H2O + 210 ATP + PAS_chr3_0122_subunit → 210 H+ + 210 Phosphate + 12 L-Glutamine + 10 L-Glutamate + 210 ADP + 3 L-Methionine + 7 L-Serine + 11 L-Alanine + 10 L-Aspartate + 8 Glycine + 8 L-Asparagine + 3 L-Arginine + 2 L-Tryptophan + 10 L-Phenylalanine + 8 L-Lysine + 5 L-Tyrosine + 9 L-Threonine + 3 L-Cysteine + 20 L-Leucine + 2 L-Histidine + 15 L-Valine + 4 L-Proline + 13 L-Isoleucine in the cytoplasm. r_PAS_chr3_0122_subunit_degradation, no gene assigned.
- PAS_chr3_0143_peptide → PAS_chr3_0143_folding in the cytoplasm. PAS_chr3_0143 folding into c, no gene assigned.
- PAS_chr3_0143_folding → PAS_chr3_0143_misfolding in the cytoplasm. PAS_chr3_0143 Misfolding, no gene assigned.
- PAS_chr3_0143_misfolding → PAS_chr3_0143_subunit in the cytoplasm. PAS_chr3_0143 Misfolding, no gene assigned.
- 265 H2O + 265 ATP + PAS_chr3_0143_subunit → 265 H+ + 265 Phosphate + 12 L-Glutamine + 13 L-Glutamate + 265 ADP + 5 L-Methionine + 17 L-Serine + 12 L-Alanine + 14 L-Aspartate + 15 Glycine + 12 L-Asparagine + 11 L-Arginine + 2 L-Tryptophan + 10 L-Phenylalanine + 13 L-Lysine + 5 L-Tyrosine + 14 L-Threonine + 4 L-Cysteine + 17 L-Leucine + 2 L-Histidine + 13 L-Valine + 3 L-Proline + 11 L-Isoleucine in the cytoplasm. r_PAS_chr3_0143_subunit_degradation, no gene assigned.
- PAS_chr3_0197_peptide → PAS_chr3_0197_translocate_1 in the cytoplasm. PAS_chr3_0197_Post_translation_PSTA_sec_RAC_complex, no gene assigned.
- H2O + ATP + PAS_chr3_0197_translocate_1 → H+ + Phosphate + ADP + PAS_chr3_0197_translocate_2 in the cytoplasm. PAS_chr3_0197_Post_translation_PSTA_sec_Ssa1_Ydj1_Snl1_complex, no gene assigned.
- PAS_chr3_0197_translocate_2 → PAS_chr3_0197_translocate_3 in the cytoplasm. PAS_chr3_0197_Post_translation_PSTA_sec_SEC61SEC63C_complex, no gene assigned.
- (Glc)3(GlcNAc)2(Man)9(PP-Dol)1 + PAS_chr3_0197 → Dolichyl phosphate + PAS_chr3_0197_G3M9 in the endoplasmic reticulum. PAS_chr3_0197_ERNG_NG_OSTC_complex ER N-glycosylation, no gene assigned.
- H2O + PAS_chr3_0197_G3M9 → D-Glucose + PAS_chr3_0197_G2M9 in the endoplasmic reticulum. PAS_chr3_0197_ERNG_FLI_NG_Cwh41p_complex ER Glycan trimming I, no gene assigned.
- H2O + PAS_chr3_0197_G2M9 → D-Glucose + PAS_chr3_0197_G1M9 in the endoplasmic reticulum. PAS_chr3_0197_ERNG_FLII_NG_Rot2p_complex ER Glycan trimming II, no gene assigned.
- H2O + PAS_chr3_0197_G1M9 → D-Glucose + PAS_chr3_0197_M9 in the endoplasmic reticulum. PAS_chr3_0197_ERNG_FLIII_NG_Rot2p_complex ER Glycan trimming III, no gene assigned.
- H2O + PAS_chr3_0197_M9 → D-Mannose + PAS_chr3_0197_M8 in the endoplasmic reticulum. PAS_chr3_0197_ERNG_FLIV_NG_Mns1p_complex ER demanosylation I, no gene assigned.
- H2O + GTP + PAS_chr3_0197_M8 → Phosphate + H+ + GDP + PAS_chr3_0197_M8_COP_coated in the endoplasmic reticulum. PAS_chr3_0197_M8_COPII_TransM_ERGL1B_sec_Sec12p_Sar1p_Sec23p_Sec24p_Bet1p_Bos1p_complex Pre budding complex forming for soluble proteins, no gene assigned.
- H2O + GTP + PAS_chr3_0197_M8 → Phosphate + H+ + GDP + PAS_chr3_0197_M8_COP_coated in the endoplasmic reticulum. PAS_chr3_0197_M8_COPII_TransM_ERGL1B_sec_Sec12p_Sar1p_Shl23p_Lst1p_Bet1p_Bos1p_complex Pre budding complex forming for soluble proteins, no gene assigned.
- 8 ATP + 8 H2O + PAS_chr3_0197_M9 → 8 ADP + 8 Phosphate + 8 H+ + PAS_chr3_0197_M9_misf in the endoplasmic reticulum. PAS chr3 0197 M9 ERAD misfold sec Kar2p complex, no gene assigned.
- PAS_chr3_0197_M9_misf → PAS_chr3_0197_M9_misf_G1 in the endoplasmic reticulum. PAS chr3 0197 M9 ERAD2B, no gene assigned.
- H2O + PAS_chr3_0197_M9_misf_G1 → D-Mannose + PAS_chr3_0197_M9_misf_G2 in the endoplasmic reticulum. PAS_chr3_0197_M9_ER demanosylation_s_ERAD3A_sec_Mns1p_complex, no gene assigned.
- H2O + PAS_chr3_0197_M9_misf_G2 → D-Mannose + PAS_chr3_0197_M9_misf_G3 in the endoplasmic reticulum. PAS_chr3_0197_M9_ERNG_FL_NG_Htm1p_Pdi1P complex ER demanosylation, no gene assigned.
- PAS_chr3_0197_M9_misf_G3 → PAS_chr3_0197_M9_misf_G4 in the endoplasmic reticulum. PAS chr3 0197 M9 GPImisfoldII, no gene assigned.
- PAS_chr3_0197_M9_misf_G4 → PAS_chr3_0197_M9_misf_G5 in the endoplasmic reticulum. PAS chr3 0197 M9 sec Ubc6p Ubc7p Hrd1p Hrd3p Der1p complex, no gene assigned.
- PAS_chr3_0197_M9_misf_G4 → PAS_chr3_0197_M9_misf_G5 in the endoplasmic reticulum. PAS chr3 0197 M9 ERADM2 sec Ubc6p Ubc7p Doa10p complex, no gene assigned.
- PAS_chr3_0197_M9_misf → PAS_chr3_0197_M9_misf2 in the endoplasmic reticulum. PAS chr3 0197 M9 cycle accumulation, no gene assigned.
- 80 ATP + 80 H2O + PAS_chr3_0197_M9_misf2 → 80 ADP + 80 Phosphate + 80 H+ + PAS_chr3_0197_M9_misfolding_acc in the endoplasmic reticulum. PAS chr3 0197 M9 cycle accumulation sec acc kar2p complex, no gene assigned.
- PAS_chr3_0280_peptide → PAS_chr3_0280_folding in the cytoplasm. PAS_chr3_0280 folding into c, no gene assigned.
- PAS_chr3_0280_folding → PAS_chr3_0280_misfolding in the cytoplasm. PAS_chr3_0280 Misfolding, no gene assigned.
- PAS_chr3_0280_misfolding → PAS_chr3_0280_subunit in the cytoplasm. PAS_chr3_0280 Misfolding, no gene assigned.
- 434 H2O + 434 ATP + PAS_chr3_0280_subunit → 434 H+ + 434 Phosphate + 14 L-Glutamine + 20 L-Glutamate + 434 ADP + 4 L-Methionine + 31 L-Serine + 18 L-Alanine + 25 L-Aspartate + 16 Glycine + 27 L-Asparagine + 12 L-Arginine + 14 L-Phenylalanine + 23 L-Lysine + 18 L-Tyrosine + 16 L-Threonine + L-Cysteine + 44 L-Leucine + 6 L-Histidine + 13 L-Valine + 8 L-Proline + 25 L-Isoleucine in the cytoplasm. r_PAS_chr3_0280_subunit_degradation, no gene assigned.
- PAS_chr3_0338_peptide → PAS_chr3_0338_translocate_1 in the cytoplasm. PAS_chr3_0338_Post_translation_PSTA_sec_RAC_complex, no gene assigned.
- H2O + ATP + PAS_chr3_0338_translocate_1 → H+ + Phosphate + ADP + PAS_chr3_0338_translocate_2 in the cytoplasm. PAS_chr3_0338_Post_translation_PSTA_sec_Ssa1_Ydj1_Snl1_complex, no gene assigned.
- PAS_chr3_0338_translocate_2 → PAS_chr3_0338_translocate_3 in the cytoplasm. PAS_chr3_0338_Post_translation_PSTA_sec_SEC61SEC63C_complex, no gene assigned.
- PAS_chr3_0343_peptide → PAS_chr3_0343_translocate_1 in the cytoplasm. PAS_chr3_0343_Post_translation_PSTA_sec_RAC_complex, no gene assigned.
- H2O + ATP + PAS_chr3_0343_translocate_1 → H+ + Phosphate + ADP + PAS_chr3_0343_translocate_2 in the cytoplasm. PAS_chr3_0343_Post_translation_PSTA_sec_Ssa1_Ydj1_Snl1_complex, no gene assigned.
- PAS_chr3_0343_translocate_2 → PAS_chr3_0343_translocate_3 in the cytoplasm. PAS_chr3_0343_Post_translation_PSTA_sec_SEC61SEC63C_complex, no gene assigned.
- PAS_chr3_0370_peptide → PAS_chr3_0370_translocate_1 in the cytoplasm. PAS_chr3_0370_Post_translation_PSTA_sec_RAC_complex, no gene assigned.
- H2O + ATP + PAS_chr3_0370_translocate_1 → H+ + Phosphate + ADP + PAS_chr3_0370_translocate_2 in the cytoplasm. PAS_chr3_0370_Post_translation_PSTA_sec_Ssa1_Ydj1_Snl1_complex, no gene assigned.
- PAS_chr3_0370_translocate_2 → PAS_chr3_0370_translocate_3 in the cytoplasm. PAS_chr3_0370_Post_translation_PSTA_sec_SEC61SEC63C_complex, no gene assigned.
- (Glc)3(GlcNAc)2(Man)9(PP-Dol)1 + PAS_chr3_0370 → Dolichyl phosphate + PAS_chr3_0370_G3M9 in the endoplasmic reticulum. PAS_chr3_0370_ERNG_NG_OSTC_complex ER N-glycosylation, no gene assigned.
- H2O + PAS_chr3_0370_G3M9 → D-Glucose + PAS_chr3_0370_G2M9 in the endoplasmic reticulum. PAS_chr3_0370_ERNG_FLI_NG_Cwh41p_complex ER Glycan trimming I, no gene assigned.
- H2O + PAS_chr3_0370_G2M9 → D-Glucose + PAS_chr3_0370_G1M9 in the endoplasmic reticulum. PAS_chr3_0370_ERNG_FLII_NG_Rot2p_complex ER Glycan trimming II, no gene assigned.
- H2O + PAS_chr3_0370_G1M9 → D-Glucose + PAS_chr3_0370_M9 in the endoplasmic reticulum. PAS_chr3_0370_ERNG_FLIII_NG_Rot2p_complex ER Glycan trimming III, no gene assigned.
- H2O + PAS_chr3_0370_M9 → D-Mannose + PAS_chr3_0370_M8 in the endoplasmic reticulum. PAS_chr3_0370_ERNG_FLIV_NG_Mns1p_complex ER demanosylation I, no gene assigned.
- H2O + GTP + PAS_chr3_0370_M8 → Phosphate + H+ + GDP + PAS_chr3_0370_M8_COP_coated in the endoplasmic reticulum. PAS_chr3_0370_M8_COPII_TransM_ERGL1B_sec_Sec12p_Sar1p_Sec23p_Sec24p_Bet1p_Bos1p_complex Pre budding complex forming for soluble proteins, no gene assigned.
- H2O + GTP + PAS_chr3_0370_M8 → Phosphate + H+ + GDP + PAS_chr3_0370_M8_COP_coated in the endoplasmic reticulum. PAS_chr3_0370_M8_COPII_TransM_ERGL1B_sec_Sec12p_Sar1p_Shl23p_Lst1p_Bet1p_Bos1p_complex Pre budding complex forming for soluble proteins, no gene assigned.
- 16 ATP + 16 H2O + PAS_chr3_0370_M9 → 16 ADP + 16 Phosphate + 16 H+ + PAS_chr3_0370_M9_misf in the endoplasmic reticulum. PAS chr3 0370 M9 ERAD misfold sec Kar2p complex, no gene assigned.
- PAS_chr3_0370_M9_misf → PAS_chr3_0370_M9_misf_G1 in the endoplasmic reticulum. PAS chr3 0370 M9 ERAD2B, no gene assigned.
- H2O + PAS_chr3_0370_M9_misf_G1 → D-Mannose + PAS_chr3_0370_M9_misf_G2 in the endoplasmic reticulum. PAS_chr3_0370_M9_ER demanosylation_s_ERAD3A_sec_Mns1p_complex, no gene assigned.
- H2O + PAS_chr3_0370_M9_misf_G2 → D-Mannose + PAS_chr3_0370_M9_misf_G3 in the endoplasmic reticulum. PAS_chr3_0370_M9_ERNG_FL_NG_Htm1p_Pdi1P complex ER demanosylation, no gene assigned.
- PAS_chr3_0370_M9_misf_G3 → PAS_chr3_0370_M9_misf_G4 in the endoplasmic reticulum. PAS chr3 0370 M9 GPImisfoldII, no gene assigned.
- PAS_chr3_0370_M9_misf_G4 → PAS_chr3_0370_M9_misf_G5 in the endoplasmic reticulum. PAS_chr3_0370_M9_Survaliancecplx formation of misfoled protein_Yos9p_Hrd3p_Hrd1p_Usa1p_Der1p, no gene assigned.
- PAS_chr3_0370_M9_misf → PAS_chr3_0370_M9_misf2 in the endoplasmic reticulum. PAS chr3 0370 M9 cycle accumulation, no gene assigned.
- 160 ATP + 160 H2O + PAS_chr3_0370_M9_misf2 → 160 ADP + 160 Phosphate + 160 H+ + PAS_chr3_0370_M9_misfolding_acc in the endoplasmic reticulum. PAS chr3 0370 M9 cycle accumulation sec acc kar2p complex, no gene assigned.
- PAS_chr3_0475_peptide → PAS_chr3_0475_translocate_1 in the cytoplasm. PAS_chr3_0475_Post_translation_PSTA_sec_RAC_complex, no gene assigned.
- H2O + ATP + PAS_chr3_0475_translocate_1 → H+ + Phosphate + ADP + PAS_chr3_0475_translocate_2 in the cytoplasm. PAS_chr3_0475_Post_translation_PSTA_sec_Ssa1_Ydj1_Snl1_complex, no gene assigned.
- PAS_chr3_0475_translocate_2 → PAS_chr3_0475_translocate_3 in the cytoplasm. PAS_chr3_0475_Post_translation_PSTA_sec_SEC61SEC63C_complex, no gene assigned.
- (Glc)3(GlcNAc)2(Man)9(PP-Dol)1 + PAS_chr3_0475 → Dolichyl phosphate + PAS_chr3_0475_G3M9 in the endoplasmic reticulum. PAS_chr3_0475_ERNG_NG_OSTC_complex ER N-glycosylation, no gene assigned.
- H2O + PAS_chr3_0475_G3M9 → D-Glucose + PAS_chr3_0475_G2M9 in the endoplasmic reticulum. PAS_chr3_0475_ERNG_FLI_NG_Cwh41p_complex ER Glycan trimming I, no gene assigned.
- H2O + PAS_chr3_0475_G2M9 → D-Glucose + PAS_chr3_0475_G1M9 in the endoplasmic reticulum. PAS_chr3_0475_ERNG_FLII_NG_Rot2p_complex ER Glycan trimming II, no gene assigned.
- H2O + PAS_chr3_0475_G1M9 → D-Glucose + PAS_chr3_0475_M9 in the endoplasmic reticulum. PAS_chr3_0475_ERNG_FLIII_NG_Rot2p_complex ER Glycan trimming III, no gene assigned.
- H2O + PAS_chr3_0475_M9 → D-Mannose + PAS_chr3_0475_M8 in the endoplasmic reticulum. PAS_chr3_0475_ERNG_FLIV_NG_Mns1p_complex ER demanosylation I, no gene assigned.
- H2O + GTP + PAS_chr3_0475_M8 → Phosphate + H+ + GDP + PAS_chr3_0475_M8_COP_coated in the endoplasmic reticulum. PAS_chr3_0475_M8_COPII_TransM_ERGL1B_sec_Sec12p_Sar1p_Sec23p_Sec24p_Bet1p_Bos1p_complex Pre budding complex forming for soluble proteins, no gene assigned.
- H2O + GTP + PAS_chr3_0475_M8 → Phosphate + H+ + GDP + PAS_chr3_0475_M8_COP_coated in the endoplasmic reticulum. PAS_chr3_0475_M8_COPII_TransM_ERGL1B_sec_Sec12p_Sar1p_Shl23p_Lst1p_Bet1p_Bos1p_complex Pre budding complex forming for soluble proteins, no gene assigned.
- 12 ATP + 12 H2O + PAS_chr3_0475_M9 → 12 ADP + 12 Phosphate + 12 H+ + PAS_chr3_0475_M9_misf in the endoplasmic reticulum. PAS chr3 0475 M9 ERAD misfold sec Kar2p complex, no gene assigned.
- PAS_chr3_0475_M9_misf → PAS_chr3_0475_M9_misf_G1 in the endoplasmic reticulum. PAS chr3 0475 M9 ERAD2B, no gene assigned.
- H2O + PAS_chr3_0475_M9_misf_G1 → D-Mannose + PAS_chr3_0475_M9_misf_G2 in the endoplasmic reticulum. PAS_chr3_0475_M9_ER demanosylation_s_ERAD3A_sec_Mns1p_complex, no gene assigned.
- H2O + PAS_chr3_0475_M9_misf_G2 → D-Mannose + PAS_chr3_0475_M9_misf_G3 in the endoplasmic reticulum. PAS_chr3_0475_M9_ERNG_FL_NG_Htm1p_Pdi1P complex ER demanosylation, no gene assigned.
- PAS_chr3_0475_M9_misf_G3 → PAS_chr3_0475_M9_misf_G4 in the endoplasmic reticulum. PAS chr3 0475 M9 GPImisfoldII, no gene assigned.
- PAS_chr3_0475_M9_misf_G4 → PAS_chr3_0475_M9_misf_G5 in the endoplasmic reticulum. PAS chr3 0475 M9 sec Ubc6p Ubc7p Hrd1p Hrd3p Der1p complex, no gene assigned.
- PAS_chr3_0475_M9_misf_G4 → PAS_chr3_0475_M9_misf_G5 in the endoplasmic reticulum. PAS chr3 0475 M9 ERADM2 sec Ubc6p Ubc7p Doa10p complex, no gene assigned.
- PAS_chr3_0475_M9_misf → PAS_chr3_0475_M9_misf2 in the endoplasmic reticulum. PAS chr3 0475 M9 cycle accumulation, no gene assigned.
- 120 ATP + 120 H2O + PAS_chr3_0475_M9_misf2 → 120 ADP + 120 Phosphate + 120 H+ + PAS_chr3_0475_M9_misfolding_acc in the endoplasmic reticulum. PAS chr3 0475 M9 cycle accumulation sec acc kar2p complex, no gene assigned.
- PAS_chr3_0483_peptide → PAS_chr3_0483_translocate_1 in the cytoplasm. PAS_chr3_0483_Post_translation_PSTA_sec_RAC_complex, no gene assigned.
- H2O + ATP + PAS_chr3_0483_translocate_1 → H+ + Phosphate + ADP + PAS_chr3_0483_translocate_2 in the cytoplasm. PAS_chr3_0483_Post_translation_PSTA_sec_Ssa1_Ydj1_Snl1_complex, no gene assigned.
- PAS_chr3_0483_translocate_2 → PAS_chr3_0483_translocate_3 in the cytoplasm. PAS_chr3_0483_Post_translation_PSTA_sec_SEC61SEC63C_complex, no gene assigned.
- (Glc)3(GlcNAc)2(Man)9(PP-Dol)1 + PAS_chr3_0483 → Dolichyl phosphate + PAS_chr3_0483_G3M9 in the endoplasmic reticulum. PAS_chr3_0483_ERNG_NG_OSTC_complex ER N-glycosylation, no gene assigned.
- H2O + PAS_chr3_0483_G3M9 → D-Glucose + PAS_chr3_0483_G2M9 in the endoplasmic reticulum. PAS_chr3_0483_ERNG_FLI_NG_Cwh41p_complex ER Glycan trimming I, no gene assigned.
- H2O + PAS_chr3_0483_G2M9 → D-Glucose + PAS_chr3_0483_G1M9 in the endoplasmic reticulum. PAS_chr3_0483_ERNG_FLII_NG_Rot2p_complex ER Glycan trimming II, no gene assigned.
- H2O + PAS_chr3_0483_G1M9 → D-Glucose + PAS_chr3_0483_M9 in the endoplasmic reticulum. PAS_chr3_0483_ERNG_FLIII_NG_Rot2p_complex ER Glycan trimming III, no gene assigned.
- H2O + PAS_chr3_0483_M9 → D-Mannose + PAS_chr3_0483_M8 in the endoplasmic reticulum. PAS_chr3_0483_ERNG_FLIV_NG_Mns1p_complex ER demanosylation I, no gene assigned.
- H2O + GTP + PAS_chr3_0483_M8 → Phosphate + H+ + GDP + PAS_chr3_0483_M8_COP_coated in the endoplasmic reticulum. PAS_chr3_0483_M8_COPII_TransM_ERGL1B_sec_Sec12p_Sar1p_Sec23p_Sec24p_Bet1p_Bos1p_complex Pre budding complex forming for soluble proteins, no gene assigned.
- H2O + GTP + PAS_chr3_0483_M8 → Phosphate + H+ + GDP + PAS_chr3_0483_M8_COP_coated in the endoplasmic reticulum. PAS_chr3_0483_M8_COPII_TransM_ERGL1B_sec_Sec12p_Sar1p_Shl23p_Lst1p_Bet1p_Bos1p_complex Pre budding complex forming for soluble proteins, no gene assigned.
- 12 ATP + 12 H2O + PAS_chr3_0483_M9 → 12 ADP + 12 Phosphate + 12 H+ + PAS_chr3_0483_M9_misf in the endoplasmic reticulum. PAS chr3 0483 M9 ERAD misfold sec Kar2p complex, no gene assigned.
- PAS_chr3_0483_M9_misf → PAS_chr3_0483_M9_misf_G1 in the endoplasmic reticulum. PAS chr3 0483 M9 ERAD2B, no gene assigned.
- H2O + PAS_chr3_0483_M9_misf_G1 → D-Mannose + PAS_chr3_0483_M9_misf_G2 in the endoplasmic reticulum. PAS_chr3_0483_M9_ER demanosylation_s_ERAD3A_sec_Mns1p_complex, no gene assigned.
- H2O + PAS_chr3_0483_M9_misf_G2 → D-Mannose + PAS_chr3_0483_M9_misf_G3 in the endoplasmic reticulum. PAS_chr3_0483_M9_ERNG_FL_NG_Htm1p_Pdi1P complex ER demanosylation, no gene assigned.
- PAS_chr3_0483_M9_misf_G3 → PAS_chr3_0483_M9_misf_G4 in the endoplasmic reticulum. PAS chr3 0483 M9 GPImisfoldII, no gene assigned.
- PAS_chr3_0483_M9_misf_G4 → PAS_chr3_0483_M9_misf_G5 in the endoplasmic reticulum. PAS chr3 0483 M9 sec Ubc6p Ubc7p Hrd1p Hrd3p Der1p complex, no gene assigned.
- PAS_chr3_0483_M9_misf_G4 → PAS_chr3_0483_M9_misf_G5 in the endoplasmic reticulum. PAS chr3 0483 M9 ERADM2 sec Ubc6p Ubc7p Doa10p complex, no gene assigned.
- PAS_chr3_0483_M9_misf → PAS_chr3_0483_M9_misf2 in the endoplasmic reticulum. PAS chr3 0483 M9 cycle accumulation, no gene assigned.
- 120 ATP + 120 H2O + PAS_chr3_0483_M9_misf2 → 120 ADP + 120 Phosphate + 120 H+ + PAS_chr3_0483_M9_misfolding_acc in the endoplasmic reticulum. PAS chr3 0483 M9 cycle accumulation sec acc kar2p complex, no gene assigned.
- PAS_chr3_0509_peptide → PAS_chr3_0509_folding in the cytoplasm. PAS_chr3_0509 folding into c, no gene assigned.
- PAS_chr3_0509_folding → PAS_chr3_0509_misfolding in the cytoplasm. PAS_chr3_0509 Misfolding, no gene assigned.
- PAS_chr3_0509_misfolding → PAS_chr3_0509_subunit in the cytoplasm. PAS_chr3_0509 Misfolding, no gene assigned.
- 196 H2O + 196 ATP + PAS_chr3_0509_subunit → 196 H+ + 196 Phosphate + 6 L-Glutamine + 6 L-Glutamate + 196 ADP + 3 L-Methionine + 14 L-Serine + 5 L-Alanine + 7 L-Aspartate + 11 Glycine + 11 L-Asparagine + 3 L-Arginine + 10 L-Phenylalanine + 22 L-Lysine + 13 L-Threonine + 9 L-Leucine + 4 L-Histidine + 9 L-Valine + 9 L-Proline + 10 L-Isoleucine in the cytoplasm. r_PAS_chr3_0509_subunit_degradation, no gene assigned.
- PAS_chr3_0515_peptide → PAS_chr3_0515_translocate_1 in the cytoplasm. PAS_chr3_0515_Post_translation_PSTA_sec_RAC_complex, no gene assigned.
- H2O + ATP + PAS_chr3_0515_translocate_1 → H+ + Phosphate + ADP + PAS_chr3_0515_translocate_2 in the cytoplasm. PAS_chr3_0515_Post_translation_PSTA_sec_Ssa1_Ydj1_Snl1_complex, no gene assigned.
- PAS_chr3_0515_translocate_2 → PAS_chr3_0515_translocate_3 in the cytoplasm. PAS_chr3_0515_Post_translation_PSTA_sec_SEC61SEC63C_complex, no gene assigned.
- (Glc)3(GlcNAc)2(Man)9(PP-Dol)1 + PAS_chr3_0515 → Dolichyl phosphate + PAS_chr3_0515_G3M9 in the endoplasmic reticulum. PAS_chr3_0515_ERNG_NG_OSTC_complex ER N-glycosylation, no gene assigned.
- H2O + PAS_chr3_0515_G3M9 → D-Glucose + PAS_chr3_0515_G2M9 in the endoplasmic reticulum. PAS_chr3_0515_ERNG_FLI_NG_Cwh41p_complex ER Glycan trimming I, no gene assigned.
- H2O + PAS_chr3_0515_G2M9 → D-Glucose + PAS_chr3_0515_G1M9 in the endoplasmic reticulum. PAS_chr3_0515_ERNG_FLII_NG_Rot2p_complex ER Glycan trimming II, no gene assigned.
- H2O + PAS_chr3_0515_G1M9 → D-Glucose + PAS_chr3_0515_M9 in the endoplasmic reticulum. PAS_chr3_0515_ERNG_FLIII_NG_Rot2p_complex ER Glycan trimming III, no gene assigned.
- H2O + PAS_chr3_0515_M9 → D-Mannose + PAS_chr3_0515_M8 in the endoplasmic reticulum. PAS_chr3_0515_ERNG_FLIV_NG_Mns1p_complex ER demanosylation I, no gene assigned.
- H2O + GTP + PAS_chr3_0515_M8 → Phosphate + H+ + GDP + PAS_chr3_0515_M8_COP_coated in the endoplasmic reticulum. PAS_chr3_0515_M8_COPII_TransM_ERGL1B_sec_Sec12p_Sar1p_Sec23p_Sec24p_Bet1p_Bos1p_complex Pre budding complex forming for soluble proteins, no gene assigned.
- H2O + GTP + PAS_chr3_0515_M8 → Phosphate + H+ + GDP + PAS_chr3_0515_M8_COP_coated in the endoplasmic reticulum. PAS_chr3_0515_M8_COPII_TransM_ERGL1B_sec_Sec12p_Sar1p_Shl23p_Lst1p_Bet1p_Bos1p_complex Pre budding complex forming for soluble proteins, no gene assigned.
- 12 ATP + 12 H2O + PAS_chr3_0515_M9 → 12 ADP + 12 Phosphate + 12 H+ + PAS_chr3_0515_M9_misf in the endoplasmic reticulum. PAS chr3 0515 M9 ERAD misfold sec Kar2p complex, no gene assigned.
- PAS_chr3_0515_M9_misf → PAS_chr3_0515_M9_misf_G1 in the endoplasmic reticulum. PAS chr3 0515 M9 ERAD2B, no gene assigned.
- H2O + PAS_chr3_0515_M9_misf_G1 → D-Mannose + PAS_chr3_0515_M9_misf_G2 in the endoplasmic reticulum. PAS_chr3_0515_M9_ER demanosylation_s_ERAD3A_sec_Mns1p_complex, no gene assigned.
- H2O + PAS_chr3_0515_M9_misf_G2 → D-Mannose + PAS_chr3_0515_M9_misf_G3 in the endoplasmic reticulum. PAS_chr3_0515_M9_ERNG_FL_NG_Htm1p_Pdi1P complex ER demanosylation, no gene assigned.
- PAS_chr3_0515_M9_misf_G3 → PAS_chr3_0515_M9_misf_G4 in the endoplasmic reticulum. PAS chr3 0515 M9 GPImisfoldII, no gene assigned.
- PAS_chr3_0515_M9_misf_G4 → PAS_chr3_0515_M9_misf_G5 in the endoplasmic reticulum. PAS chr3 0515 M9 sec Ubc6p Ubc7p Hrd1p Hrd3p Der1p complex, no gene assigned.
- PAS_chr3_0515_M9_misf_G4 → PAS_chr3_0515_M9_misf_G5 in the endoplasmic reticulum. PAS chr3 0515 M9 ERADM2 sec Ubc6p Ubc7p Doa10p complex, no gene assigned.
- PAS_chr3_0515_M9_misf → PAS_chr3_0515_M9_misf2 in the endoplasmic reticulum. PAS chr3 0515 M9 cycle accumulation, no gene assigned.
- 120 ATP + 120 H2O + PAS_chr3_0515_M9_misf2 → 120 ADP + 120 Phosphate + 120 H+ + PAS_chr3_0515_M9_misfolding_acc in the endoplasmic reticulum. PAS chr3 0515 M9 cycle accumulation sec acc kar2p complex, no gene assigned.
- PAS_chr3_0534_peptide → PAS_chr3_0534_folding in the cytoplasm. PAS_chr3_0534 folding into c, no gene assigned.
- PAS_chr3_0534_folding → PAS_chr3_0534_misfolding in the cytoplasm. PAS_chr3_0534 Misfolding, no gene assigned.
- PAS_chr3_0534_misfolding → PAS_chr3_0534_subunit in the cytoplasm. PAS_chr3_0534 Misfolding, no gene assigned.
- 351 H2O + 351 ATP + PAS_chr3_0534_subunit → 351 H+ + 351 Phosphate + 20 L-Glutamine + 28 L-Glutamate + 351 ADP + 8 L-Methionine + 10 L-Serine + 13 L-Alanine + 14 L-Aspartate + 13 Glycine + 7 L-Asparagine + 16 L-Arginine + 7 L-Phenylalanine + 23 L-Lysine + 9 L-Tyrosine + 11 L-Threonine + 4 L-Cysteine + 21 L-Leucine + 4 L-Histidine + 17 L-Valine + 29 L-Proline + 17 L-Isoleucine in the cytoplasm. r_PAS_chr3_0534_subunit_degradation, no gene assigned.
- PAS_chr3_0614_peptide → PAS_chr3_0614_folding in the cytoplasm. PAS_chr3_0614 folding into c, no gene assigned.
- PAS_chr3_0614_folding → PAS_chr3_0614_misfolding in the cytoplasm. PAS_chr3_0614 Misfolding, no gene assigned.
- PAS_chr3_0614_misfolding → PAS_chr3_0614_subunit in the cytoplasm. PAS_chr3_0614 Misfolding, no gene assigned.
- 1248 H2O + 1248 ATP + PAS_chr3_0614_subunit → 1248 H+ + 1248 Phosphate + 60 L-Glutamine + 53 L-Glutamate + 1248 ADP + 14 L-Methionine + 70 L-Serine + 71 L-Alanine + 49 L-Aspartate + 65 Glycine + 60 L-Asparagine + 46 L-Arginine + 3 L-Tryptophan + 38 L-Phenylalanine + 34 L-Lysine + 41 L-Tyrosine + 45 L-Threonine + 11 L-Cysteine + 104 L-Leucine + 15 L-Histidine + 59 L-Valine + 73 L-Proline + 50 L-Isoleucine in the cytoplasm. r_PAS_chr3_0614_subunit_degradation, no gene assigned.
- PAS_chr3_0685_peptide → PAS_chr3_0685_translocate_1 in the cytoplasm. PAS_chr3_0685 signal peptide recognition, no gene assigned.
- PAS_chr3_0685_translocate_1 → PAS_chr3_0685_translocate_2 in the cytoplasm. PAS_chr3_0685 signal peptide recognition, no gene assigned.
- 2 H2O + 2 GTP + PAS_chr3_0685_translocate_2 → H+ + 2 Phosphate + 2 GDP + PAS_chr3_0685_translocate_3 in the cytoplasm. Biding of PAS_chr3_0685-SRPC-SRC to the translocator SEC61C SRCPC and SRC dissociation, no gene assigned.
- 2 H2O + 2 GTP + PAS_chr3_0685_translocate_2 → H+ + 2 Phosphate + 2 GDP + PAS_chr3_0685_translocate_3 in the cytoplasm. Biding of PAS_chr3_0685-SRPC-SRC to the translocator SEC61C alternative SRCPC and SRC dissociation, no gene assigned.
- PAS_chr3_0690_peptide → PAS_chr3_0690_folding in the cytoplasm. PAS_chr3_0690 folding into c, no gene assigned.
- PAS_chr3_0690_folding → PAS_chr3_0690_misfolding in the cytoplasm. PAS_chr3_0690 Misfolding, no gene assigned.
- PAS_chr3_0690_misfolding → PAS_chr3_0690_subunit in the cytoplasm. PAS_chr3_0690 Misfolding, no gene assigned.